One subsystem of B_wexlerae (DriesClose/Validation-PaRMMoSaHN), a genome-scale metabolic model of an organism or community that the file does not name: 5 reactions and 4 genes.

1. L-Aspartic acid:oxygen oxidoreductase (deaminating), EC 1.4.3.16
   H2O + O2 + L-Aspartate -> H2O2 + NH3 + Oxaloacetate  (cytosol)
   Genes: KMAKEL_05360 or KMAKEL_16890

2. L-aspartate:oxygen oxidoreductase, EC 1.4.3.16
   O2 + L-Aspartate -> H+ + H2O2 + Iminoaspartate  (cytosol)
   Genes: KMAKEL_05360 or KMAKEL_16890

3. glycerone phosphate:iminosuccinate alkyltransferase (cyclizing), EC 2.5.1.72
   Iminoaspartate + Glycerone-phosphate -> 2 H2O + Phosphate + Quinolinate  (cytosol)
   Genes: KMAKEL_05345

4. Nicotinate-nucleotide:pyrophosphate phosphoribosyltransferase (carboxylating), EC 2.4.2.19
   H+ + PRPP + Quinolinate -> PPi + CO2 + Nicotinate ribonucleotide  (cytosol)
   Genes: KMAKEL_05355

5. L-aspartate : fumarate oxidoreductase (deaminating), EC 1.4.3.16
   L-Aspartate + Fumarate -> H+ + Succinate + Iminoaspartate  (cytosol)
   Genes: KMAKEL_05360 or KMAKEL_16890

Genes: KMAKEL_05360, KMAKEL_16890, KMAKEL_05355, KMAKEL_05345

Subsystem: nicotine biosynthesis